One subsystem of SRR9205720.asm1 (Gibbons-Lab/2021_microbiome_course_data), a genome-scale metabolic model of an organism or community that the file does not name: 6 reactions and 7 genes.
The model file names no subsystems; reactions are grouped by the subsystem or pathway that their identifiers have in BiGG, VMH, KEGG or MetaCyc, so a group may be only a fragment of its pathway.

1. ABG4t2
   4-aminobenzoate-glutamate [extracellular space] + H+ [extracellular space] -> 4-aminobenzoate-glutamate [cytosol] + H+ [cytosol]
   Genes: k141_106_233

2. CAt6
   Calcium [cytosol] + Sodium [extracellular space] <-> Calcium [extracellular space] + Sodium [cytosol]
   Genes: k141_4_176
   Rhea 29255, 29256; MetaNetX MNXR96460

3. GALt2_3
   Beta D-Galactose [extracellular space] + H+ [extracellular space] -> Beta D-Galactose [cytosol] + H+ [cytosol]

4. NAt6
   H+ [extracellular space] + Sodium [extracellular space] -> H+ [cytosol] + Sodium [cytosol]
   Genes: k141_103_256 or k141_69_284 or k141_99_58

5. D sorbitol transport in via proton symport
   H+ [extracellular space] + D-Sorbitol [extracellular space] -> H+ [cytosol] + D-Sorbitol [cytosol]
   Genes: k141_4_165
   MetaNetX MNXR104291

6. Major Facilitator(MFS) TCDB:2.A.1.14.6
   Sodium [extracellular space] + Phosphate [extracellular space] -> Sodium [cytosol] + Phosphate [cytosol]
   Genes: k141_107_87
   MetaNetX MNXR102849

Genes: k141_106_233, k141_4_176, k141_103_256, k141_69_284, k141_99_58, k141_4_165, k141_107_87

Subsystem: Secondary transporters